Vitamin B6 metabolism in Homo sapiens
Subsystem of blankName (saracardoso/Metabolic_Models), a genome-scale metabolic model of Homo sapiens. It holds 11 reactions and 8 genes.

- H2O + pyridoxal-phosphate -> Pi + pyridoxal in the cytosol. MAR04064 (EC 3.1.3.74), encoded by SH3BP1 or ENSG00000100101 or PHOSPHO2 or KLHL23 or PDXP. PMID 1322411, 14522954. KEGG R00173; MetaNetX MNXR103368.
- ATP + pyridoxal -> ADP + H+ + pyridoxal-phosphate in the cytosol. MAR04065 (EC 2.7.1.35), encoded by PDXK. PMID 6088736. KEGG R00174; MetaNetX MNXR103361. Closed in the default model.
- H2O2 + pyridoxal <-> O2 + pyridoxine in the cytosol. MAR04071 (EC 1.1.3.12, 1.4.3.5), encoded by PNPO. PMID 6088736, 9601034. Rhea 15036, 15033; KEGG R01711; MetaNetX MNXR103363.
- ATP + pyridoxine -> ADP + H+ + pyridoxine-phosphate in the cytosol. MAR04066 (EC 2.7.1.35), encoded by PDXK. PMID 6088736. KEGG R01909; MetaNetX MNXR103362. Closed in the default model.
- O2 + pyridoxine-phosphate -> H2O2 + pyridoxal-phosphate in the cytosol. MAR04067 (EC 1.4.3.5), encoded by PNPO. PMID 6088736, 9601034. KEGG R00278; MetaNetX MNXR102438. Closed in the default model.
- H2O + pyridoxine-phosphate -> Pi + pyridoxine in the cytosol. MAR08725 (EC 3.1.3.74), encoded by PHOSPHO2 or PDXP. KEGG R01911; MetaNetX MNXR102440. Closed in the default model.
- H2O + O2 + pyridoxal -> 4-pyridoxate + H2O2 in the cytosol. MAR08102 (EC 1.2.3.1), encoded by AOX1. KEGG R01709; MetaNetX MNXR103360, MNXR107137.
- ATP + pyridoxamine -> ADP + H+ + pyridoxamine-phosphate in the cytosol. MAR04068 (EC 2.7.1.35), encoded by PDXK. PMID 6088736. KEGG R02493; MetaNetX MNXR103357. Closed in the default model.
- H2O + O2 + pyridoxamine-phosphate -> H+ + H2O2 + NH3 + pyridoxal-phosphate in the cytosol. MAR04069 (EC 1.4.3.5), encoded by PNPO. PMID 6088736, 9601034. KEGG R00277; MetaNetX MNXR103355. Closed in the default model.
- H2O + pyridoxamine-phosphate -> Pi + pyridoxamine in the cytosol. MAR08724 (EC 3.1.3.74), encoded by PHOSPHO2 or PDXP. KEGG R02494; MetaNetX MNXR100763. Closed in the default model.
- H2O + O2 + pyridoxamine -> H+ + H2O2 + NH3 + pyridoxal in the cytosol. MAR04070 (EC 1.4.3.5), encoded by PNPO. PMID 6088736, 9601034. KEGG R01710; MetaNetX MNXR103367.